One subsystem of blankName (saracardoso/Metabolic_Models), a genome-scale metabolic model of Homo sapiens: 4034 reactions and 586 genes (part 21 of 21).

- ATP [cytosol] + H2O [cytosol] + Sm (D18:1/16:0), Sphingomyelin [cytosol] → ADP [cytosol] + H+ [cytosol] + Pi [cytosol] + Sm (D18:1/16:0), Sphingomyelin [extracellular]. Transport of Sphingomyelin (D18:1/16:0), Active Transport (EC 3.6.3.44), encoded by ABCB1 or ABCC1. Closed in the default model.
- Sm (D18:1/16:1), Sphingomyelin [cytosol] → Sm (D18:1/16:1), Sphingomyelin [extracellular]. Transport of Sphingomyelin (D18:1/16:1), no gene assigned. Closed in the default model.
- Sm (D18:1/16:1), Sphingomyelin [extracellular] → Sm (D18:1/16:1), Sphingomyelin [cytosol]. Transport of Sphingomyelin (D18:1/16:1), Vescicular Transport (EC 3.6.3.1), no gene assigned. PMID 11581500, 10856719. Closed in the default model.
- ATP [cytosol] + H2O [cytosol] + Sm (D18:1/16:1), Sphingomyelin [cytosol] → ADP [cytosol] + H+ [cytosol] + Pi [cytosol] + Sm (D18:1/16:1), Sphingomyelin [extracellular]. Transport of Sphingomyelin (D18:1/16:1), Active Transport (EC 3.6.3.44), encoded by ABCB1 or ABCC1. Closed in the default model.
- Sm (D18:1/17:0), Sphingomyelin [cytosol] → Sm (D18:1/17:0), Sphingomyelin [extracellular]. Transport of Sphingomyelin (D18:1/17:0) (EC 2.3.1.13), no gene assigned. Closed in the default model.
- Sm (D18:1/17:0), Sphingomyelin [extracellular] → Sm (D18:1/17:0), Sphingomyelin [cytosol]. Transport of Sphingomyelin (D18:1/17:0), Vescicular (EC 3.6.3.1), no gene assigned. PMID 11581500, 10856719. Closed in the default model.
- ATP [cytosol] + H2O [cytosol] + Sm (D18:1/17:0), Sphingomyelin [cytosol] → ADP [cytosol] + H+ [cytosol] + Pi [cytosol] + Sm (D18:1/17:0), Sphingomyelin [extracellular]. Transport of Sphingomyelin (D18:1/17:0), Active (EC 3.6.3.44), encoded by ABCB1 or ABCC1. Closed in the default model.
- Sm (D18:1/18:0), Sphingomyelin [cytosol] → Sm (D18:1/18:0), Sphingomyelin [extracellular]. Transport of Sphingomyelin (D18:1/18:0), no gene assigned. Closed in the default model.
- Sm (D18:1/18:0), Sphingomyelin [extracellular] → Sm (D18:1/18:0), Sphingomyelin [cytosol]. Transport of Sphingomyelin (D18:1/18:0), Vescicular, no gene assigned. PMID 11581500, 10856719. Closed in the default model.
- ATP [cytosol] + H2O [cytosol] + Sm (D18:1/18:0), Sphingomyelin [cytosol] → ADP [cytosol] + H+ [cytosol] + Pi [cytosol] + Sm (D18:1/18:0), Sphingomyelin [extracellular]. Transport of Sphingomyelin (D18:1/18:0), Active (EC 3.6.3.44), encoded by ABCB1 or ABCC1. Closed in the default model.
- Sm (D18:1/18:1), Sphingomyelin [cytosol] → Sm (D18:1/18:1), Sphingomyelin [extracellular]. Transport of Sphingomyelin (D18:1/18:1), no gene assigned. Closed in the default model.
- Sm (D18:1/18:1), Sphingomyelin [extracellular] → Sm (D18:1/18:1), Sphingomyelin [cytosol]. Transport of Sphingomyelin (D18:1/18:1), Vescicular, no gene assigned. PMID 11581500, 10856719. Closed in the default model.
- ATP [cytosol] + H2O [cytosol] + Sm (D18:1/18:1), Sphingomyelin [cytosol] → ADP [cytosol] + H+ [cytosol] + Pi [cytosol] + Sm (D18:1/18:1), Sphingomyelin [extracellular]. Transport of Sphingomyelin (D18:1/18:1), Active (EC 3.6.3.44), encoded by ABCB1 or ABCC1. Closed in the default model.
- Sm (D18:1/20:0), Sphingomyelin [cytosol] → Sm (D18:1/20:0), Sphingomyelin [extracellular]. Transport of Sphingomyelin (D18:1/20:0), no gene assigned. Closed in the default model.
- Sm (D18:1/20:0), Sphingomyelin [extracellular] → Sm (D18:1/20:0), Sphingomyelin [cytosol]. Transport of Sphingomyelin (D18:1/20:0), Vescicular, no gene assigned. PMID 11581500, 10856719. Closed in the default model.
- ATP [cytosol] + H2O [cytosol] + Sm (D18:1/20:0), Sphingomyelin [cytosol] → ADP [cytosol] + H+ [cytosol] + Pi [cytosol] + Sm (D18:1/20:0), Sphingomyelin [extracellular]. Transport of Sphingomyelin (D18:1/20:0), Active (EC 3.6.3.44), encoded by ABCB1 or ABCC1. Closed in the default model.
- Sm (D18:1/20:1), Sphingomyelin [cytosol] → Sm (D18:1/20:1), Sphingomyelin [extracellular]. Transport of Sphingomyelin (D18:1/20:1), no gene assigned. Closed in the default model.
- Sm (D18:1/20:1), Sphingomyelin [extracellular] → Sm (D18:1/20:1), Sphingomyelin [cytosol]. Transport of Sphingomyelin (D18:1/20:1), Vescicular, no gene assigned. PMID 11581500, 10856719. Closed in the default model.
- ATP [cytosol] + H2O [cytosol] + Sm (D18:1/20:1), Sphingomyelin [cytosol] → ADP [cytosol] + H+ [cytosol] + Pi [cytosol] + Sm (D18:1/20:1), Sphingomyelin [extracellular]. Transport of Sphingomyelin (D18:1/20:1), Active (EC 3.6.3.44), encoded by ABCB1 or ABCC1. Closed in the default model.
- Sm (D18:1/21:0), Sphingomyelin [cytosol] → Sm (D18:1/21:0), Sphingomyelin [extracellular]. Transport of Sphingomyelin (D18:1/21:0), no gene assigned. Closed in the default model.
- Sm (D18:1/21:0), Sphingomyelin [extracellular] → Sm (D18:1/21:0), Sphingomyelin [cytosol]. Transport of Sphingomyelin (D18:1/21:0), Vescicular, no gene assigned. PMID 11581500, 10856719. Closed in the default model.
- ATP [cytosol] + H2O [cytosol] + Sm (D18:1/21:0), Sphingomyelin [cytosol] → ADP [cytosol] + H+ [cytosol] + Pi [cytosol] + Sm (D18:1/21:0), Sphingomyelin [extracellular]. Transport of Sphingomyelin (D18:1/21:0), Active (EC 3.6.3.44), encoded by ABCB1 or ABCC1. Closed in the default model.
- Sm (D18:1/22:0), Sphingomyelin [cytosol] → Sm (D18:1/22:0), Sphingomyelin [extracellular]. Transport of Sphingomyelin (D18:1/22:0), no gene assigned. Closed in the default model.
- Sm (D18:1/22:0), Sphingomyelin [extracellular] → Sm (D18:1/22:0), Sphingomyelin [cytosol]. Transport of Sphingomyelin (D18:1/22:0), Vescicular Transport, no gene assigned. PMID 11581500, 10856719. Closed in the default model.
- ATP [cytosol] + H2O [cytosol] + Sm (D18:1/22:0), Sphingomyelin [cytosol] → ADP [cytosol] + H+ [cytosol] + Pi [cytosol] + Sm (D18:1/22:0), Sphingomyelin [extracellular]. Transport of Sphingomyelin (D18:1/22:0), Active Transport (EC 3.6.3.44), encoded by ABCB1 or ABCC1. Closed in the default model.
- Sm (D18:1/22:1), Sphingomyelin [cytosol] → Sm (D18:1/22:1), Sphingomyelin [extracellular]. Transport of Sphingomyelin (D18:1/22:1) (EC 2.3.1.13), no gene assigned. Closed in the default model.
- Sm (D18:1/22:1), Sphingomyelin [extracellular] → Sm (D18:1/22:1), Sphingomyelin [cytosol]. Transport of Sphingomyelin (D18:1/22:1), Vescicular, no gene assigned. PMID 11581500, 10856719. Closed in the default model.
- ATP [cytosol] + H2O [cytosol] + Sm (D18:1/22:1), Sphingomyelin [cytosol] → ADP [cytosol] + H+ [cytosol] + Pi [cytosol] + Sm (D18:1/22:1), Sphingomyelin [extracellular]. Transport of Sphingomyelin (D18:1/22:1), Active (EC 3.6.3.44), encoded by ABCB1 or ABCC1. Closed in the default model.
- Sm (D18:1/23:0), Sphingomyelin [cytosol] → Sm (D18:1/23:0), Sphingomyelin [extracellular]. Transport of Sphingomyelin (D18:1/23:0), no gene assigned. Closed in the default model.
- Sm (D18:1/23:0), Sphingomyelin [extracellular] → Sm (D18:1/23:0), Sphingomyelin [cytosol]. Transport of Sphingomyelin (D18:1/23:0), Vescicular, no gene assigned. PMID 11581500, 10856719. Closed in the default model.
- ATP [cytosol] + H2O [cytosol] + Sm (D18:1/23:0), Sphingomyelin [cytosol] → ADP [cytosol] + H+ [cytosol] + Pi [cytosol] + Sm (D18:1/23:0), Sphingomyelin [extracellular]. Transport of Sphingomyelin (D18:1/23:0), Active (EC 3.6.3.44), encoded by ABCB1 or ABCC1. Closed in the default model.
- Sm (D18:0/24:0), Sphingomyelin [cytosol] → Sm (D18:0/24:0), Sphingomyelin [extracellular]. Transport of Sphingomyelin (D18:0/24:0), no gene assigned. Closed in the default model.
- Sm (D18:0/24:0), Sphingomyelin [extracellular] → Sm (D18:0/24:0), Sphingomyelin [cytosol]. Transport of Sphingomyelin (D18:0/24:0), Vescicular Transport, no gene assigned. PMID 11581500, 10856719. Closed in the default model.
- ATP [cytosol] + H2O [cytosol] + Sm (D18:0/24:0), Sphingomyelin [cytosol] → ADP [cytosol] + H+ [cytosol] + Pi [cytosol] + Sm (D18:0/24:0), Sphingomyelin [extracellular]. Transport of Sphingomyelin (D18:0/24:0), Active Transport (EC 3.6.3.44), encoded by ABCB1 or ABCC1. Closed in the default model.
- Sm (D18:0/25:0), Sphingomyelin [cytosol] → Sm (D18:0/25:0), Sphingomyelin [extracellular]. Transport of Sphingomyelin (D18:0/25:0), no gene assigned. Closed in the default model.
- Sm (D18:0/25:0), Sphingomyelin [extracellular] → Sm (D18:0/25:0), Sphingomyelin [cytosol]. Transport of Sphingomyelin (D18:0/25:0), Vescicular Transport, no gene assigned. PMID 11581500, 10856719. Closed in the default model.
- ATP [cytosol] + H2O [cytosol] + Sm (D18:0/25:0), Sphingomyelin [cytosol] → ADP [cytosol] + H+ [cytosol] + Pi [cytosol] + Sm (D18:0/25:0), Sphingomyelin [extracellular]. Transport of Sphingomyelin (D18:0/25:0), Active Transport (EC 3.6.3.44), encoded by ABCB1 or ABCC1. Closed in the default model.
- 2-Hydroxy-Isocaproate [extracellular] → 2-Hydroxy-Isocaproate [cytosol]. Transport of 2-Hydroxy-Isocaproate, Extracellular, Uptake (EC 3.6.3.44), no gene assigned. Closed in the default model.
- 2-Hydroxy-Isocaproate [cytosol] → 2-Hydroxy-Isocaproate [extracellular]. Transport of 2-Hydroxy-Isocaproate, Extracellular, Secretion, no gene assigned. Closed in the default model.
- methylamine [cytosol] → methylamine [extracellular]. Facilitated Diffusion via Aquaporin into Extracellular Space (EC 3.6.3.44), encoded by AQP8. PMID 15948717. Closed in the default model.
- H+ [cytosol] + methylamine [extracellular] ⇌ H+ [extracellular] + methylamine [cytosol]. Transport via Proton Antiport (Ammonium Transporter Rh Type C Or Type B) into Extracellular Space, encoded by RHBG or RHCG.
- Na+ [extracellular] + hexadecenoylcarnitine(9) [extracellular] → hexadecenoylcarnitine(9) [cytosol] + Na+ [cytosol]. Uptake via Octn2 Transporter into Extracellular Space, encoded by SLC1A5 or SLC22A5. PMID 9685390, 11306651.
- hexadecenoylcarnitine(9) [cytosol] → hexadecenoylcarnitine(9) [extracellular]. Passive Diffusion into Extracellular Space, no gene assigned. PMID 26037250. Closed in the default model.
- calcitriol [extracellular] → calcitriol [cytosol]. Transport As Vitamin D, encoded by NPC1L1 or SCARB1 or CD36.
- calcitriol [cytosol] → calcitriol [extracellular]. Assumed Passive Diffusion into Extracellular Space, no gene assigned. Closed in the default model.
- apoB100 [cytosol] → apoB100 [extracellular]. Transport of Apo B, Extracellular, no gene assigned. Closed in the default model.
- apoB100 [extracellular] → apoB100 [cytosol]. Transport of Apo B, Extracellular, no gene assigned. Closed in the default model.
- apoC1 [cytosol] → apoC1 [extracellular]. Transport of Apo C1, Extracellular, no gene assigned.
- apoC1 [extracellular] → apoC1 [cytosol]. Transport of Apo C1, Extracellular, no gene assigned. Closed in the default model.
- apoC2 [cytosol] → apoC2 [extracellular]. Transport of Apo C2, Extracellular, no gene assigned. Closed in the default model.
- apoC2 [extracellular] → apoC2 [cytosol]. Transport of Apo C2, Extracellular, no gene assigned. Closed in the default model.
- apoC3 [cytosol] → apoC3 [extracellular]. Transport of Apo C3, Extracellular, no gene assigned. Closed in the default model.
- apoC3 [extracellular] → apoC3 [cytosol]. Transport of Apo C3, Extracellular, no gene assigned. Closed in the default model.
- apoE [cytosol] → apoE [extracellular]. Transport of Apo E, Extracellular, no gene assigned.
- apoE [extracellular] → apoE [cytosol]. Transport of Apo E, Extracellular, no gene assigned. Closed in the default model.
- ATP [cytosol] + H2O [cytosol] + 12-Dehydrocholic acid; 12-Oxodeoxycholic acid; 12oxo-3alpha,7alpha-Dihydroxy-5beta-cholan-24-oic acid [cytosol] → ADP [cytosol] + H+ [cytosol] + Pi [cytosol] + 12-Dehydrocholic acid; 12-Oxodeoxycholic acid; 12oxo-3alpha,7alpha-Dihydroxy-5beta-cholan-24-oic acid [extracellular]. 12-Dehydrocholic acid ABC bile acid transporter, encoded by ABCC2 or ABCB11 or ABCC3 or ABCC4. PMID 25210150, 26579438, 23506869. Closed in the default model.
- HCO3- [cytosol] + 12-Dehydrocholic acid; 12-Oxodeoxycholic acid; 12oxo-3alpha,7alpha-Dihydroxy-5beta-cholan-24-oic acid [extracellular] → HCO3- [extracellular] + 12-Dehydrocholic acid; 12-Oxodeoxycholic acid; 12oxo-3alpha,7alpha-Dihydroxy-5beta-cholan-24-oic acid [cytosol]. 12-Dehydrocholic acid transport via bicarbonate countertransport, encoded by SLCO1B3 or SLCO1B1 or SLC51A or SLC51B. PMID 25210150, 26579438. Closed in the default model.
- 2 Na+ [extracellular] + 12-Dehydrocholic acid; 12-Oxodeoxycholic acid; 12oxo-3alpha,7alpha-Dihydroxy-5beta-cholan-24-oic acid [extracellular] → 2 Na+ [cytosol] + 12-Dehydrocholic acid; 12-Oxodeoxycholic acid; 12oxo-3alpha,7alpha-Dihydroxy-5beta-cholan-24-oic acid [cytosol]. 12-Dehydrocholic acid transport via sodium cotransport, encoded by SLC10A1 or SLC10A2. PMID 25210150, 26579438. Closed in the default model.
- ATP [cytosol] + H2O [cytosol] + 3-Dehydrochenodeoxychollyc acid; 7oxo-3alpha-hydroxy-5beta-cholan-24-oic acid [cytosol] → ADP [cytosol] + H+ [cytosol] + Pi [cytosol] + 3-Dehydrochenodeoxychollyc acid; 7oxo-3alpha-hydroxy-5beta-cholan-24-oic acid [extracellular]. 3-Dehydrochenodeoxycholic acid ABC bile acid transporter, encoded by ABCC2 or ABCB11 or ABCC3 or ABCC4. PMID 25210150, 26579438, 23506869. Closed in the default model.
- HCO3- [cytosol] + 3-Dehydrochenodeoxychollyc acid; 7oxo-3alpha-hydroxy-5beta-cholan-24-oic acid [extracellular] → HCO3- [extracellular] + 3-Dehydrochenodeoxychollyc acid; 7oxo-3alpha-hydroxy-5beta-cholan-24-oic acid [cytosol]. 3-Dehydrochenodeoxycholic acid transport via bicarbonate countertransport, encoded by SLCO1B3 or SLCO1B1 or SLC51A or SLC51B. PMID 25210150, 26579438. Closed in the default model.
- 2 Na+ [extracellular] + 3-Dehydrochenodeoxychollyc acid; 7oxo-3alpha-hydroxy-5beta-cholan-24-oic acid [extracellular] → 2 Na+ [cytosol] + 3-Dehydrochenodeoxychollyc acid; 7oxo-3alpha-hydroxy-5beta-cholan-24-oic acid [cytosol]. 3-Dehydrochenodeoxycholic acid transport via sodium cotransport, encoded by SLC10A1 or SLC10A2. PMID 25210150, 26579438. Closed in the default model.
- ATP [cytosol] + H2O [cytosol] + 3-Dehydrocholic acid; 3oxo-7alpha,12alpha-Dihydroxy-5beta-cholan-24-oic acid [cytosol] → ADP [cytosol] + H+ [cytosol] + Pi [cytosol] + 3-Dehydrocholic acid; 3oxo-7alpha,12alpha-Dihydroxy-5beta-cholan-24-oic acid [extracellular]. 3-Dehydrocholic acid  ABC bile acid transporter, encoded by ABCC2 or ABCB11 or ABCC3 or ABCC4. PMID 25210150, 26579438, 23506869. Closed in the default model.
- HCO3- [cytosol] + 3-Dehydrocholic acid; 3oxo-7alpha,12alpha-Dihydroxy-5beta-cholan-24-oic acid [extracellular] → HCO3- [extracellular] + 3-Dehydrocholic acid; 3oxo-7alpha,12alpha-Dihydroxy-5beta-cholan-24-oic acid [cytosol]. 3-Dehydrocholic acid  transport via bicarbonate countertransport, encoded by SLCO1B3 or SLCO1B1 or SLC51A or SLC51B. PMID 25210150, 26579438. Closed in the default model.
- 2 Na+ [extracellular] + 3-Dehydrocholic acid; 3oxo-7alpha,12alpha-Dihydroxy-5beta-cholan-24-oic acid [extracellular] → 2 Na+ [cytosol] + 3-Dehydrocholic acid; 3oxo-7alpha,12alpha-Dihydroxy-5beta-cholan-24-oic acid [cytosol]. 3-Dehydrocholic acid  transport via sodium cotransport, encoded by SLC10A1 or SLC10A2. PMID 25210150, 26579438. Closed in the default model.
- ATP [cytosol] + H2O [cytosol] + 3-dehydro-Deoxycholate [cytosol] → ADP [cytosol] + H+ [cytosol] + Pi [cytosol] + 3-dehydro-Deoxycholate [extracellular]. 3-dehydro-deoxycholic acid ABC bile acid transporter, encoded by ABCC2 or ABCB11 or ABCC3. PMID 25210150, 26579438. Closed in the default model.
- HCO3- [cytosol] + 3-dehydro-Deoxycholate [extracellular] → HCO3- [extracellular] + 3-dehydro-Deoxycholate [cytosol]. 3-dehydro-deoxycholic acid transport via bicarbonate countertransport, encoded by SLCO1B3 or SLCO1B1 or SLC51A or SLC51B. PMID 25210150, 26579438. Closed in the default model.
- 2 Na+ [extracellular] + 3-dehydro-Deoxycholate [extracellular] → 2 Na+ [cytosol] + 3-dehydro-Deoxycholate [cytosol]. 3-dehydro-deoxycholic acid transport via sodium cotransport, encoded by SLC10A1 or SLC10A2. PMID 25210150, 26579438. Closed in the default model.
- ATP [cytosol] + H2O [cytosol] + 3-dehydro-Lithocholate [cytosol] → ADP [cytosol] + H+ [cytosol] + Pi [cytosol] + 3-dehydro-Lithocholate [extracellular]. 3-dehydro-lithocholic acid ABC bile acid transporter, encoded by ABCC2 or ABCB11 or ABCC3. PMID 25210150, 26579438. Closed in the default model.
- HCO3- [cytosol] + 3-dehydro-Lithocholate [extracellular] → HCO3- [extracellular] + 3-dehydro-Lithocholate [cytosol]. 3-dehydro-lithocholic acid transport via bicarbonate countertransport, encoded by SLCO1B3 or SLCO1B1 or SLC51A or SLC51B. PMID 25210150, 26579438. Closed in the default model.
- 2 Na+ [extracellular] + 3-dehydro-Lithocholate [extracellular] → 2 Na+ [cytosol] + 3-dehydro-Lithocholate [cytosol]. 3-dehydro-lithocholic acid transport via sodium cotransport, encoded by SLC10A1 or SLC10A2. PMID 25210150, 26579438. Closed in the default model.
- ATP [cytosol] + H2O [cytosol] + 7-Dehydrochenodeoxycholic acid; 7oxo-3alpha-hydroxy-5beta-cholan-24-oic acid [cytosol] → ADP [cytosol] + H+ [cytosol] + Pi [cytosol] + 7-Dehydrochenodeoxycholic acid; 7oxo-3alpha-hydroxy-5beta-cholan-24-oic acid [extracellular]. 7-Dehydrochenodeoxycholic acid ABC bile acid transporter, encoded by ABCC2 or ABCB11 or ABCC3 or ABCC4. PMID 25210150, 26579438, 23506869. Closed in the default model.
- HCO3- [cytosol] + 7-Dehydrochenodeoxycholic acid; 7oxo-3alpha-hydroxy-5beta-cholan-24-oic acid [extracellular] → HCO3- [extracellular] + 7-Dehydrochenodeoxycholic acid; 7oxo-3alpha-hydroxy-5beta-cholan-24-oic acid [cytosol]. 7-Dehydrochenodeoxycholic acid transport via bicarbonate countertransport, encoded by SLCO1B3 or SLCO1B1 or SLC51A or SLC51B. PMID 25210150, 26579438. Closed in the default model.
- 2 Na+ [extracellular] + 7-Dehydrochenodeoxycholic acid; 7oxo-3alpha-hydroxy-5beta-cholan-24-oic acid [extracellular] → 2 Na+ [cytosol] + 7-Dehydrochenodeoxycholic acid; 7oxo-3alpha-hydroxy-5beta-cholan-24-oic acid [cytosol]. 7-Dehydrochenodeoxycholic acid transport via sodium cotransport, encoded by SLC10A1 or SLC10A2. PMID 25210150, 26579438. Closed in the default model.
- ATP [cytosol] + H2O [cytosol] + 7-Dehydrocholic acid; 7-Oxodeoxycholic acid; 7oxo-3alpha,12alpha-Dihydroxy-5beta-cholan-24-oic acid [cytosol] → ADP [cytosol] + H+ [cytosol] + Pi [cytosol] + 7-Dehydrocholic acid; 7-Oxodeoxycholic acid; 7oxo-3alpha,12alpha-Dihydroxy-5beta-cholan-24-oic acid [extracellular]. 7-Dehydrocholic acid ABC bile acid transporter, encoded by ABCC2 or ABCB11 or ABCC3 or ABCC4. PMID 25210150, 26579438, 23506869. Closed in the default model.
- HCO3- [cytosol] + 7-Dehydrocholic acid; 7-Oxodeoxycholic acid; 7oxo-3alpha,12alpha-Dihydroxy-5beta-cholan-24-oic acid [extracellular] → HCO3- [extracellular] + 7-Dehydrocholic acid; 7-Oxodeoxycholic acid; 7oxo-3alpha,12alpha-Dihydroxy-5beta-cholan-24-oic acid [cytosol]. 7-Dehydrocholic acid transport via bicarbonate countertransport, encoded by SLCO1B3 or SLCO1B1 or SLC51A or SLC51B. PMID 25210150, 26579438. Closed in the default model.
- 2 Na+ [extracellular] + 7-Dehydrocholic acid; 7-Oxodeoxycholic acid; 7oxo-3alpha,12alpha-Dihydroxy-5beta-cholan-24-oic acid [extracellular] → 2 Na+ [cytosol] + 7-Dehydrocholic acid; 7-Oxodeoxycholic acid; 7oxo-3alpha,12alpha-Dihydroxy-5beta-cholan-24-oic acid [cytosol]. 7-Dehydrocholic acid transport via sodium cotransport, encoded by SLC10A1 or SLC10A2. PMID 25210150, 26579438. Closed in the default model.
- ATP [cytosol] + H2O [cytosol] + Cholic acid 3-sulfate [cytosol] → ADP [cytosol] + H+ [cytosol] + Pi [cytosol] + Cholic acid 3-sulfate [extracellular]. Cholic acid 3-sulfate ABC bile acid transporter, encoded by ABCC2 or ABCC3 or ABCG2 or ABCC4. PMID 19131563, 25210150. Closed in the default model.
- HCO3- [cytosol] + Cholic acid 3-sulfate [extracellular] → HCO3- [extracellular] + Cholic acid 3-sulfate [cytosol]. Cholic acid 3-sulfate transport via bicarbonate countertransport, encoded by SLCO1B3 or SLCO1B1. PMID 19131563. Closed in the default model.
- ATP [cytosol] + H2O [cytosol] + Coprostanol [cytosol] → ADP [cytosol] + H+ [cytosol] + Pi [cytosol] + Coprostanol [extracellular]. Coprostanol ABC bile acid transporter, encoded by ABCC2 or ABCB11 or ABCC3 or ABCC4. PMID 25210150, 26579438, 23506869. Closed in the default model.
- HCO3- [cytosol] + Coprostanol [extracellular] → HCO3- [extracellular] + Coprostanol [cytosol]. Coprostanol transport via bicarbonate countertransport, encoded by SLCO1B3 or SLCO1B1 or SLC51A or SLC51B. PMID 25210150, 26579438. Closed in the default model.
- 2 Na+ [extracellular] + Coprostanol [extracellular] → 2 Na+ [cytosol] + Coprostanol [cytosol]. Coprostanol transport via sodium cotransport, encoded by SLC10A1 or SLC10A2. PMID 25210150, 26579438. Closed in the default model.
- ATP [cytosol] + H2O [cytosol] + Deoxycholic acid 3-sulfate [cytosol] → ADP [cytosol] + H+ [cytosol] + Pi [cytosol] + Deoxycholic acid 3-sulfate [extracellular]. Deoxycholic acid 3-sulfate ABC bile acid transporter, encoded by ABCC2 or ABCC3 or ABCG2 or ABCC4. PMID 19131563, 25210150. Closed in the default model.
- HCO3- [cytosol] + Deoxycholic acid 3-sulfate [extracellular] → HCO3- [extracellular] + Deoxycholic acid 3-sulfate [cytosol]. Deoxycholic acid 3-sulfate transport via bicarbonate countertransport, encoded by SLCO1B3 or SLCO1B1. PMID 19131563. Closed in the default model.
- ATP [cytosol] + H2O [cytosol] + Glycocholic acid 3-sulfate [cytosol] → ADP [cytosol] + H+ [cytosol] + Pi [cytosol] + Glycocholic acid 3-sulfate [extracellular]. Glycocholic acid 3-sulfate ABC bile acid transporter, encoded by ABCC2 or ABCC3 or ABCG2 or ABCC4. PMID 19131563, 25210150. Closed in the default model.
- HCO3- [cytosol] + Glycocholic acid 3-sulfate [extracellular] → HCO3- [extracellular] + Glycocholic acid 3-sulfate [cytosol]. Glycocholic acid 3-sulfate transport via bicarbonate countertransport, encoded by SLCO1B3 or SLCO1B1. PMID 19131563. Closed in the default model.
- ATP [cytosol] + H2O [cytosol] + Glycochenodeoxycholic acid 3-sulfate [cytosol] → ADP [cytosol] + H+ [cytosol] + Pi [cytosol] + Glycochenodeoxycholic acid 3-sulfate [extracellular]. Glycochenodeoxycholic acid 3-sulfate ABC bile acid transporter, encoded by ABCC2 or ABCC3 or ABCG2 or ABCC4. PMID 19131563, 25210150. Closed in the default model.
- HCO3- [cytosol] + Glycochenodeoxycholic acid 3-sulfate [extracellular] → HCO3- [extracellular] + Glycochenodeoxycholic acid 3-sulfate [cytosol]. Glycochenodeoxycholic acid 3-sulfate via bicarbonate countertransport, encoded by SLCO1B3 or SLCO1B1. PMID 19131563. Closed in the default model.
- ATP [cytosol] + H2O [cytosol] + Glycodeoxycholic acid 3-sulfate [cytosol] → ADP [cytosol] + H+ [cytosol] + Pi [cytosol] + Glycodeoxycholic acid 3-sulfate [extracellular]. Glycodeoxycholic acid 3-sulfate ABC bile acid transporter, encoded by ABCC2 or ABCC3 or ABCG2 or ABCC4. PMID 19131563, 25210150. Closed in the default model.
- HCO3- [cytosol] + Glycodeoxycholic acid 3-sulfate [extracellular] → HCO3- [extracellular] + Glycodeoxycholic acid 3-sulfate [cytosol]. Glycodeoxycholic acid 3-sulfate via bicarbonate countertransport, encoded by SLCO1B3 or SLCO1B1. PMID 19131563. Closed in the default model.
- ATP [cytosol] + H2O [cytosol] + Glycoursodeoxycholic acid 3-sulfate [cytosol] → ADP [cytosol] + H+ [cytosol] + Pi [cytosol] + Glycoursodeoxycholic acid 3-sulfate [extracellular]. Glycoursodeoxycholic acid 3-sulfate ABC bile acid transporter, encoded by ABCC2 or ABCC3 or ABCG2 or ABCC4. PMID 19131563, 25210150. Closed in the default model.
- HCO3- [cytosol] + Glycoursodeoxycholic acid 3-sulfate [extracellular] → HCO3- [extracellular] + Glycoursodeoxycholic acid 3-sulfate [cytosol]. Glycoursodeoxycholic acid 3-sulfate via bicarbonate countertransport, encoded by SLCO1B3 or SLCO1B1. PMID 19131563. Closed in the default model.
- ATP [cytosol] + H2O [cytosol] + Hyocholic acid; gamma-Muricholate [cytosol] → ADP [cytosol] + H+ [cytosol] + Pi [cytosol] + Hyocholic acid; gamma-Muricholate [extracellular]. hyocholic acid ABC bile acid transporter, encoded by ABCC2 or ABCB11 or ABCC3. PMID 25210150, 26579438. Closed in the default model.
- HCO3- [cytosol] + Hyocholic acid; gamma-Muricholate [extracellular] → HCO3- [extracellular] + Hyocholic acid; gamma-Muricholate [cytosol]. hyocholic acid transport via bicarbonate countertransport, encoded by SLCO1B3 or SLCO1B1 or SLC51A or SLC51B. PMID 25210150, 26579438. Closed in the default model.
- Hyocholic acid; gamma-Muricholate [cytosol] → Hyocholic acid; gamma-Muricholate [endoplasmic reticulum]. Bile salt transport (hyocholic acid), no gene assigned. PMID 15975683. Closed in the default model.
- 2 Na+ [extracellular] + Hyocholic acid; gamma-Muricholate [extracellular] → 2 Na+ [cytosol] + Hyocholic acid; gamma-Muricholate [cytosol]. hyocholic acid transport via sodium cotransport, encoded by SLC10A1 or SLC10A2. PMID 25210150, 26579438. Closed in the default model.
- ATP [cytosol] + H2O [cytosol] + Isochenodeoxycholic acid; 3beta,7alpha-Dihydroxy-5beta-cholanic acid [cytosol] → ADP [cytosol] + H+ [cytosol] + Pi [cytosol] + Isochenodeoxycholic acid; 3beta,7alpha-Dihydroxy-5beta-cholanic acid [extracellular]. Isochenodeoxycholic acid ABC bile acid transporter, encoded by ABCC2 or ABCB11 or ABCC3 or ABCC4. PMID 25210150, 26579438, 23506869. Closed in the default model.
- HCO3- [cytosol] + Isochenodeoxycholic acid; 3beta,7alpha-Dihydroxy-5beta-cholanic acid [extracellular] → HCO3- [extracellular] + Isochenodeoxycholic acid; 3beta,7alpha-Dihydroxy-5beta-cholanic acid [cytosol]. Isochenodeoxycholic acid transport via bicarbonate countertransport, encoded by SLCO1B3 or SLCO1B1 or SLC51A or SLC51B. PMID 25210150, 26579438. Closed in the default model.
- 2 Na+ [extracellular] + Isochenodeoxycholic acid; 3beta,7alpha-Dihydroxy-5beta-cholanic acid [extracellular] → 2 Na+ [cytosol] + Isochenodeoxycholic acid; 3beta,7alpha-Dihydroxy-5beta-cholanic acid [cytosol]. Isochenodeoxycholic acid transport via sodium cotransport, encoded by SLC10A1 or SLC10A2. PMID 25210150, 26579438. Closed in the default model.
- ATP [cytosol] + H2O [cytosol] + Isochenodeoxycholic acid; 3beta,7alpha,12alpha-Trihydroxy-5beta-cholanic acid [cytosol] → ADP [cytosol] + H+ [cytosol] + Pi [cytosol] + Isochenodeoxycholic acid; 3beta,7alpha,12alpha-Trihydroxy-5beta-cholanic acid [extracellular]. Isocholic acid ABC bile acid transporter, encoded by ABCC2 or ABCB11 or ABCC3 or ABCC4. PMID 25210150, 26579438, 23506869. Closed in the default model.
- HCO3- [cytosol] + Isochenodeoxycholic acid; 3beta,7alpha,12alpha-Trihydroxy-5beta-cholanic acid [extracellular] → HCO3- [extracellular] + Isochenodeoxycholic acid; 3beta,7alpha,12alpha-Trihydroxy-5beta-cholanic acid [cytosol]. Isocholic acid transport via bicarbonate countertransport, encoded by SLCO1B3 or SLCO1B1 or SLC51A or SLC51B. PMID 25210150, 26579438. Closed in the default model.
- 2 Na+ [extracellular] + Isochenodeoxycholic acid; 3beta,7alpha,12alpha-Trihydroxy-5beta-cholanic acid [extracellular] → 2 Na+ [cytosol] + Isochenodeoxycholic acid; 3beta,7alpha,12alpha-Trihydroxy-5beta-cholanic acid [cytosol]. Isocholic acid transport via sodium cotransport, encoded by SLC10A1 or SLC10A2. PMID 25210150, 26579438. Closed in the default model.
- ATP [cytosol] + H2O [cytosol] + Lithocholic acid 3-sulfate [cytosol] → ADP [cytosol] + H+ [cytosol] + Pi [cytosol] + Lithocholic acid 3-sulfate [extracellular]. Lithocholic acid 3-sulfate ABC bile acid transporter, encoded by ABCC2 or ABCC3 or ABCG2 or ABCC4. PMID 19131563, 25210150. Closed in the default model.
- HCO3- [cytosol] + Lithocholic acid 3-sulfate [extracellular] → HCO3- [extracellular] + Lithocholic acid 3-sulfate [cytosol]. Lithocholic acid 3-sulfate transport via bicarbonate countertransport, encoded by SLCO1B3 or SLCO1B1. PMID 19131563. Closed in the default model.
- ATP [cytosol] + H2O [cytosol] + Taurocholic acid 3-sulfate [cytosol] → ADP [cytosol] + H+ [cytosol] + Pi [cytosol] + Taurocholic acid 3-sulfate [extracellular]. Taurocholic acid 3-sulfate ABC bile acid transporter, encoded by ABCC2 or ABCC3 or ABCG2 or ABCC4. PMID 19131563, 25210150. Closed in the default model.
- HCO3- [cytosol] + Taurocholic acid 3-sulfate [extracellular] → HCO3- [extracellular] + Taurocholic acid 3-sulfate [cytosol]. Taurocholic acid 3-sulfate transport via bicarbonate countertransport, encoded by SLCO1B3 or SLCO1B1. PMID 19131563. Closed in the default model.
- ATP [cytosol] + H2O [cytosol] + Taurochenodeoxycholic acid 3-sulfate [cytosol] → ADP [cytosol] + H+ [cytosol] + Pi [cytosol] + Taurochenodeoxycholic acid 3-sulfate [extracellular]. Taurochenodeoxycholic acid 3-sulfate ABC bile acid transporter, encoded by ABCC2 or ABCC3 or ABCG2 or ABCC4. PMID 19131563, 25210150. Closed in the default model.
- HCO3- [cytosol] + Taurochenodeoxycholic acid 3-sulfate [extracellular] → HCO3- [extracellular] + Taurochenodeoxycholic acid 3-sulfate [cytosol]. Taurochenodeoxycholic acid 3-sulfate transport via bicarbonate countertransport, encoded by SLCO1B3 or SLCO1B1. PMID 19131563. Closed in the default model.
- ATP [cytosol] + H2O [cytosol] + Taurodeoxycholic acid 3-sulfate [cytosol] → ADP [cytosol] + H+ [cytosol] + Pi [cytosol] + Taurodeoxycholic acid 3-sulfate [extracellular]. Taurodeoxycholic acid 3-sulfate ABC bile acid transporter, encoded by ABCC2 or ABCC3 or ABCG2 or ABCC4. PMID 19131563, 25210150. Closed in the default model.
- HCO3- [cytosol] + Taurodeoxycholic acid 3-sulfate [extracellular] → HCO3- [extracellular] + Taurodeoxycholic acid 3-sulfate [cytosol]. Taurodeoxycholic acid 3-sulfate transport via bicarbonate countertransport, encoded by SLCO1B3 or SLCO1B1. PMID 19131563. Closed in the default model.
- ATP [cytosol] + H2O [cytosol] + Taurohyocholic acid; N-(3alpha,6alpha,7alpha-Trihydroxy-5beta-cholan-24-oyl)taurine [cytosol] → ADP [cytosol] + H+ [cytosol] + Pi [cytosol] + Taurohyocholic acid; N-(3alpha,6alpha,7alpha-Trihydroxy-5beta-cholan-24-oyl)taurine [extracellular]. taurohyocholic acid ABC bile acid transporter, encoded by ABCC2 or ABCB11 or ABCC3. PMID 25210150, 26579438. Closed in the default model.
- HCO3- [cytosol] + Taurohyocholic acid; N-(3alpha,6alpha,7alpha-Trihydroxy-5beta-cholan-24-oyl)taurine [extracellular] → HCO3- [extracellular] + Taurohyocholic acid; N-(3alpha,6alpha,7alpha-Trihydroxy-5beta-cholan-24-oyl)taurine [cytosol]. taurohyocholic acid transport via bicarbonate countertransport, encoded by SLCO1B3 or SLCO1B1 or SLC51A or SLC51B. PMID 25210150, 26579438. Closed in the default model.
- 2 Na+ [extracellular] + Taurohyocholic acid; N-(3alpha,6alpha,7alpha-Trihydroxy-5beta-cholan-24-oyl)taurine [extracellular] → 2 Na+ [cytosol] + Taurohyocholic acid; N-(3alpha,6alpha,7alpha-Trihydroxy-5beta-cholan-24-oyl)taurine [cytosol]. taurohyocholic acid transport via sodium cotransport, encoded by SLC10A1 or SLC10A2. PMID 25210150, 26579438. Closed in the default model.
- ATP [cytosol] + H2O [cytosol] + Tauroursodeoxycholic acid 3-sulfate [cytosol] → ADP [cytosol] + H+ [cytosol] + Pi [cytosol] + Tauroursodeoxycholic acid 3-sulfate [extracellular]. Tauroursodeoxycholic acid 3-sulfate ABC bile acid transporter, encoded by ABCC2 or ABCC3 or ABCG2 or ABCC4. PMID 19131563, 25210150. Closed in the default model.
- HCO3- [cytosol] + Tauroursodeoxycholic acid 3-sulfate [extracellular] → HCO3- [extracellular] + Tauroursodeoxycholic acid 3-sulfate [cytosol]. Tauroursodeoxycholic acid 3-sulfate transport via bicarbonate countertransport, encoded by SLCO1B3 or SLCO1B1. PMID 19131563. Closed in the default model.
- ATP [cytosol] + H2O [cytosol] + Ursocholic acid; 3alpha,7beta,12alpha-Trihydroxy-5beta-cholan-24-oic acid; 3alpha,7beta,12alpha-Trihydroxy-5beta-cholanic acid; 7beta-Hydroxyisocholic acid; 7-Epicholic acid [cytosol] → ADP [cytosol] + H+ [cytosol] + Pi [cytosol] + Ursocholic acid; 3alpha,7beta,12alpha-Trihydroxy-5beta-cholan-24-oic acid; 3alpha,7beta,12alpha-Trihydroxy-5beta-cholanic acid; 7beta-Hydroxyisocholic acid; 7-Epicholic acid [extracellular]. Ursocholic acid ABC bile acid transporter, encoded by ABCC2 or ABCB11 or ABCC3 or ABCC4. PMID 25210150, 26579438, 23506869. Closed in the default model.
- HCO3- [cytosol] + Ursocholic acid; 3alpha,7beta,12alpha-Trihydroxy-5beta-cholan-24-oic acid; 3alpha,7beta,12alpha-Trihydroxy-5beta-cholanic acid; 7beta-Hydroxyisocholic acid; 7-Epicholic acid [extracellular] → HCO3- [extracellular] + Ursocholic acid; 3alpha,7beta,12alpha-Trihydroxy-5beta-cholan-24-oic acid; 3alpha,7beta,12alpha-Trihydroxy-5beta-cholanic acid; 7beta-Hydroxyisocholic acid; 7-Epicholic acid [cytosol]. Ursocholic acid transport via bicarbonate countertransport, encoded by SLCO1B3 or SLCO1B1 or SLC51A or SLC51B. PMID 25210150, 26579438. Closed in the default model.
- 2 Na+ [extracellular] + Ursocholic acid; 3alpha,7beta,12alpha-Trihydroxy-5beta-cholan-24-oic acid; 3alpha,7beta,12alpha-Trihydroxy-5beta-cholanic acid; 7beta-Hydroxyisocholic acid; 7-Epicholic acid [extracellular] → 2 Na+ [cytosol] + Ursocholic acid; 3alpha,7beta,12alpha-Trihydroxy-5beta-cholan-24-oic acid; 3alpha,7beta,12alpha-Trihydroxy-5beta-cholanic acid; 7beta-Hydroxyisocholic acid; 7-Epicholic acid [cytosol]. Ursocholic acid transport via sodium cotransport, encoded by SLC10A1 or SLC10A2. PMID 25210150, 26579438. Closed in the default model.
- ATP [cytosol] + H2O [cytosol] + omega-muricholic acid [cytosol] → ADP [cytosol] + H+ [cytosol] + Pi [cytosol] + omega-muricholic acid [extracellular]. MAR10082, encoded by ABCB11 or ABCC3. PMID 17404808, 19498215. Closed in the default model.
- 2 Na+ [extracellular] + omega-muricholic acid [extracellular] → 2 Na+ [cytosol] + omega-muricholic acid [cytosol]. MAR10118, encoded by SLC10A1. PMID 17404808, 19498215. Closed in the default model.
- ATP [cytosol] + H2O [cytosol] + hyocholic acid [cytosol] → ADP [cytosol] + H+ [cytosol] + Pi [cytosol] + hyocholic acid [extracellular]. MAR10103, encoded by ABCB11 or ABCC3. PMID 17404808, 19498215. Closed in the default model.
- 2 Na+ [extracellular] + hyocholic acid [extracellular] → 2 Na+ [cytosol] + hyocholic acid [cytosol]. MAR10119, encoded by SLC10A1. PMID 17404808, 19498215. Closed in the default model.
- ATP [cytosol] + H2O [cytosol] + dehydrocholic acid [cytosol] → ADP [cytosol] + H+ [cytosol] + Pi [cytosol] + dehydrocholic acid [extracellular]. MAR10110, encoded by ABCB11 or ABCC3. PMID 17404808, 19498215. Closed in the default model.
- 2 Na+ [extracellular] + dehydrocholic acid [extracellular] → 2 Na+ [cytosol] + dehydrocholic acid [cytosol]. MAR10120, encoded by SLC10A1. PMID 17404808, 19498215. Closed in the default model.
- ATP [cytosol] + H2O [cytosol] + tauro-hyodeoxycholic acid [cytosol] → ADP [cytosol] + H+ [cytosol] + Pi [cytosol] + tauro-hyodeoxycholic acid [extracellular]. MAR10125, encoded by ABCB11 or ABCC3. PMID 17404808, 19498215. Closed in the default model.
- 2 Na+ [extracellular] + tauro-hyodeoxycholic acid [extracellular] → 2 Na+ [cytosol] + tauro-hyodeoxycholic acid [cytosol]. MAR10127, encoded by SLC10A1. PMID 17404808, 19498215. Closed in the default model.
Boundary reactions, extracellular, both ways: lathosterol.

Subsystem: Transport reactions